# Nitrogen cycle - Halomonas alkalicola
KEGG pathway halw01310
Organism: Halomonas alkalicola (Prokaryotes > Bacteria > other Gammaproteobacteria > Halomonas)
Derived from the reference map by orthology, which does not show that the pathway is active here.
Only part of this genome's gene assignments is listed here.
Class: Pathway map

This map is essentially the same as map00910 Nitrogen metabolism, but an emphasis here is how chemical compounds are transformed as a biogeochemical cycle and how different microorganisms are involved in specific transformation processes represented by KEGG module M numbers. They include: nitrogen fixation of converting atmospheric nitrogen to ammonia by diazotrophs, such as Rhizobium and Klebsiella, nitrification or oxidation of ammonia to nitrite and nitrate by denitrifying bacteria, such as Nitrosospira, denitrification or reduction of nitrate ultimately to molecular nitrogen by denitrifying bacteria, such as Pseudomonas, dissimilatory nitrate reduction from nitrate to ammonia by many bacteria including Enterobacteria, and annamox or anaerobic ammonium oxidation for conversion of nitrite and ammonium ion directly to molecular nitrogen by certain Planctomycetota. In the nitrogen cycle, eukaryotes are involved only in the energy-consuming assimilatory nitrate reduction. More details of organism groups responsible for each transformation step can be viewed from Taxonomy mapping.

## Denitrification, nitrate => nitrogen (module M00529, complete in this genome)
Step 1: Nitrate => Nitrite. Nitrite + Acceptor + H2O <=> Nitrate + Reduced acceptor (R00798, EC 1.7.99.-). Catalysed by nitrate reductase gamma subunit: narI (B6N23_10720).
Step 2: Nitrite => Nitric oxide. Nitric oxide + H2O + Ferricytochrome c <=> Nitrite + Ferrocytochrome c + H+ (R00783, EC 1.7.2.1). Catalysed by nitrite reductase (NO-forming) / hydroxylamine reductase: B6N23_10350. Alternatively: Nitric oxide + H2O + Oxidized azurin <=> Nitrite + Reduced azurin + H+ (R00785, EC 1.7.2.1). Catalysed by nitrite reductase (NO-forming) / hydroxylamine reductase: B6N23_10350.
Step 3: Nitric oxide => Nitrous oxide. Reaction R00294.
Step 4: Nitrous oxide => Nitrogen. Nitrogen + 2 Ferricytochrome c + H2O <=> Nitrous oxide + 2 Ferrocytochrome c + 2 H+ (R02804, EC 1.7.2.4). Catalysed by nitrous-oxide reductase: nosZ (B6N23_10395).

## Further reactions
- Nitrite => Ammonia. Ammonia + 3 NAD+ + 2 H2O <=> Nitrite + 3 NADH + 3 H+ (R00787, EC 1.7.1.15). Catalysed by nitrite reductase (NADH) small subunit: nirD (B6N23_05970).
- Nitrate => Nitrite. Nitrate + Hydroquinone <=> Nitrite + Quinone + H2O (R09497, EC 1.7.5.1). Catalysed by nitrate reductase gamma subunit: narI.

## Modules complete in this genome
- Denitrification, nitrate => nitrogen (M00529)
